KBase model GCF_000512735.1, a genome-scale metabolic model of Thermocrinis ruber: subsystems with one or two reactions
The model file names no subsystems; reactions are grouped by the subsystem or pathway that their identifiers have in BiGG, VMH, KEGG or MetaCyc, so a group may be only a fragment of its pathway.

superpathway of (Kdo)2-lipid A biosynthesis
- D-Arabinose5-phosphate <=> D-Ribulose5-phosphate in the cytosol. D-arabinose-5-phosphate aldose-ketose-isomerase (EC 5.3.1.13), encoded by THERU_RS07015.

(aminomethyl)phosphonate degradation
- H2O + PPi => 2 Phosphate + H+ in the cytosol. diphosphate phosphohydrolase (EC 3.6.1.1), encoded by THERU_RS07020.

Transport, Vacuolar
- H2O [cytosol] => H2O [extracellular space]. H2Ot5, no gene assigned.

Purine and Pyrimidine Biosynthesis
- S-Dihydroorotate + Menaquinone 8 => Orotate + Menaquinol 8 in the cytosol. dihydroorotic acid (menaquinone-8) (EC 1.3.3.1), encoded by THERU_RS07680 and THERU_RS06615.

Methane metabolism
- H2O + D-fructose-1,6-bisphosphate => Phosphate + D-fructose-6-phosphate in the cytosol. D-Fructose-1,6-bisphosphate 1-phosphohydrolase (EC 3.1.3.11), encoded by THERU_RS06680.
- H+ + CoM-S-S-CoB + Dihydromethanophenazine => CoM + HTP + Methanophenazine in the cytosol. Coenzyme B:coenzyme M:methanophenazine oxidoreductase (EC 1.8.98.1), encoded by (THERU_RS00170 and THERU_RS00190) or (THERU_RS00165 and THERU_RS00185) or THERU_RS00175.

superpathway of phospholipid biosynthesis I (bacteria)
- Glycerol-3-phosphate + strcoa => CoA + 1-octadecanoyl-sn-glycerol 3-phosphate in the cytosol. acyl-CoA:sn-glycerol-3-phosphate 1-O-acyltransferase (EC 2.3.1.15), encoded by THERU_RS00120 and THERU_RS07605.

Peptidoglycan Metabolism
- ATP + NH3 + Undecaprenyl-diphospho-N-acetylmuramoyl-(N-acetylglucosamine)-L-alanyl-D-glutamyl-L-lysyl-D-alanyl-D-alanine => ADP + Phosphate + H+ + Undecaprenyl-diphospho-N-acetylmuramoyl-(N-acetylglucosamine)-L-alanyl-D-glutaminyl-L-lysyl-D-alanyl-D-alanine in the cytosol. Undecaprenyl-diphospho-N-acetylmuramoyl-(N-acetylglucosamine)- (EC 6.3.1.2), encoded by THERU_RS06865.

Sulfur metabolism
- APS + trdrd => AMP + H+ + Sulfite + trdox in the cytosol. AMP,sulfite:thioredoxin-disulfide oxidoreductase(adenosine-5'-phosphosulfate-forming) (EC 1.8.4.10), encoded by THERU_RS04890.
- 3-phosphoadenylylsulfate + trdrd => Adenosine 3-5-bisphosphate + H+ + Sulfite + trdox in the cytosol. adenosine 3',5'-bisphosphate,sulfite:oxidized-thioredoxin oxidoreductase (3'-phosphoadenosine-5'-phosphosulfate -forming) (EC 1.8.4.8), encoded by THERU_RS04890.

Pentose and glucuronate interconversions
- UTP + Glucose-1-phosphate <=> PPi + UDP-glucose in the cytosol. UTP:alpha-D-glucose-1-phosphate uridylyltransferase (EC 2.7.7.9), encoded by THERU_RS07550.

Lipoic acid metabolism
- ATP + Lipoate <=> PPi + Lipoyl-AMP in the cytosol. ATP:lipoate adenylyltransferase (EC 2.7.7.63), encoded by THERU_RS07520 and THERU_RS05525 and THERU_RS06335 and THERU_RS01300 and THERU_RS06170.

superoxide radicals degradation
- 2 H+ + 2 O2- => O2 + H2O2 in the cytosol. Superoxide:superoxide oxidoreductase (EC 1.15.1.1), encoded by THERU_RS02220 or THERU_RS02585 or THERU_RS02220.

superpathway of chorismate metabolism
- H2O + GTP => Formate + H+ + 7,8-Dihydroneopterin 3'-triphosphate in the cytosol. GTP 7,8-8,9-dihydrolase (EC 3.5.4.16), encoded by THERU_RS07300.
- 1-4-Dihydroxy-2-naphthoate + Farnesylfarnesylgeraniol => CO2 + PPi + 2-Demethylmenaquinol 8 in the cytosol. 1,4-dihydroxy-2-naphthoate octaprenyltransferase (EC 2.5.1.74), no gene assigned.

Lysine degradation
- 2-Oxo-6-aminocaproate => H2O + H+ + delta1-Piperideine-2-carboxylate in the cytosol. 6-Amino-2-oxohexanoate cyclation, no gene assigned.
- L-Lysine <=> L-beta-Lysine in the cytosol. L-Lysine 2,3-aminomutase (EC 5.4.3.2), encoded by THERU_RS04675.

Galactose metabolism
- UDP-glucose <=> UDP-galactose in the cytosol. UDPglucose 4-epimerase (EC 5.1.3.2), encoded by THERU_RS00580.

Citric Acid Cycle
- Fumarate + Menaquinol 8 <=> Succinate + Menaquinone 8 in the cytosol. fumarate reductase (EC 1.3.99.1), encoded by THERU_RS07185 or (THERU_RS02115 and THERU_RS07185 and THERU_RS04030).
- Fumarate + 2-Demethylmenaquinol 8 <=> Succinate + 2-Demethylmenaquinone 8 in the cytosol. fumarate reductase (EC 1.3.99.1), encoded by THERU_RS07185 or (THERU_RS02115 and THERU_RS07185 and THERU_RS04030).

Oxidoreduction of electron transfer metabolites
- NADH [cytosol] + 4.5 H+ [cytosol] + Ubiquinone-8 [cytosol] <=> NAD [cytosol] + 3.5 H+ [extracellular space] + Ubiquinol-8 [cytosol]. NADH dehydrogenase (ubiquinone-8 & 3.5 protons) (EC 1.6.5.3), encoded by THERU_RS02480 and THERU_RS02445 and THERU_RS02475 and THERU_RS02495 and THERU_RS05310 and THERU_RS02455 and THERU_RS04505 and THERU_RS02440 and THERU_RS02460 and THERU_RS02465 and THERU_RS02295 and THERU_RS02470 and THERU_RS05315 and THERU_RS02450 and THERU_RS02980 and THERU_RS02435 and THERU_RS05305 and THERU_RS02290 and THERU_RS02500 and THERU_RS02485 and THERU_RS02490 and THERU_RS02430.

rubber biosynthesis
- Isopentenyldiphosphate + Farnesyldiphosphate => PPi + H+ + trans,trans,cis-Geranylgeranyl diphosphate in the cytosol. Farnesyl diphosphate:Isopentenyl diphosphate farnesyl cistransferase (EC 2.5.1.-), encoded by THERU_RS00830.

Lipid A-core biosynthesis (E. coli K-12)
- 3 H+ + kdo2-lipid a + ADP-L-glycero-D-manno-heptose => ADP + heptosyl-kdo2-lipidA in the cytosol. heptosyltransferase I (LPS core synthesis) (EC 2.4.-.-), no gene assigned.
- ADP-L-glycero-D-manno-heptose + heptosyl-kdo2-lipidA <=> ADP + heptosyl-heptosyl-kdo2-lipidA in the cytosol. heptosyltransferase II (LPS core synthesis) (EC 2.-.-.-), encoded by THERU_RS06990 and THERU_RS04180 and THERU_RS03940.

Glutathione metabolism
- H2O + Cys-Gly <=> Glycine + L-Cysteine in the cytosol. L-cysteinylglycine dipeptidase (EC 3.4.11.1, 3.4.11.2, 3.4.11.23), encoded by THERU_RS01490 or THERU_RS00130 or THERU_RS07930.
- L-Glutamate + Cys-Gly => H2O + GSH in the cytosol. glutathione gamma-glutamylaminopeptidase (EC 2.3.2.2, 3.4.19.13), no gene assigned.

heterolactic fermentation
- NAD + 6-Phospho-D-gluconate <=> NADH + CO2 + D-Ribulose5-phosphate in the cytosol. rxn11040 (EC 1.1.1.343, 1.1.1.44), encoded by THERU_RS05855.

ATP biosynthesis
- ADP [cytosol] + Phosphate [cytosol] + 4 H+ [extracellular space] <=> H2O [cytosol] + ATP [cytosol] + 3 H+ [cytosol]. F(1)-ATPase (EC 3.6.3.14, 7.1.2.2), encoded by THERU_RS05405 and THERU_RS03555 and THERU_RS03615 and THERU_RS03515 and THERU_RS01665.

adenosylcobalamin biosynthesis II (aerobic)
- S-Adenosyl-L-methionine + UroporphyrinogenIII <=> S-Adenosyl-homocysteine + H+ + Precorrin 1 in the cytosol. S-adenosyl-L-methionine:uroporphyrinogen-III C-methyltransferase (EC 2.1.1.107), encoded by THERU_RS04875 and THERU_RS04585.
- S-Adenosyl-L-methionine + Precorrin 1 <=> S-Adenosyl-homocysteine + Precorrin 2 in the cytosol. S-adenosyl-L-methionine:precorrin-1 C-methyltransferase (EC 2.1.1.107), encoded by THERU_RS04875 and THERU_RS04585.

D-Alanine metabolism
- L-Alanine <=> D-Alanine in the cytosol. alanine racemase (EC 5.1.1.1), encoded by THERU_RS02710.
- ATP + 2 D-Alanine => ADP + Phosphate + H+ + Ala-Ala in the cytosol. D-AlanineD-Alanine ligase (ADP-forming) (EC 6.3.2.4), no gene assigned.

Butanoate metabolism
- ATP + CoA + Acetoacetate => PPi + AMP + H+ + Acetoacetyl-CoA in the cytosol. Acetoacetate:CoA ligase (AMP-forming) (EC 6.2.1.16), encoded by THERU_RS01875.

superpathway of methylglyoxal degradation
- D-Lactate + Ubiquinone-8 => Pyruvate + Ubiquinol-8 in the cytosol. D-lactate dehydrogenase (EC 1.1.-.-, 1.1.2.4, 1.1.5.-), encoded by THERU_RS06975.

aerobic respiration I (cytochrome c)
- NADH + H+ + Ubiquinone-8 => NAD + Ubiquinol-8 in the cytosol. dihydronicotinamide adenine dinucleotide-coenzyme Q reductase (EC 1.6.5.2, 1.6.5.3, 1.6.5.9), encoded by THERU_RS00155 or THERU_RS06365.
- Succinate + Ubiquinone-8 <=> Fumarate + Ubiquinol-8 in the cytosol. fumarate reductase complex (i.e. FRD, involved in anaerobic respiration, repressed in aerobic respiration) (EC 1.3.5.1, 1.3.99.1), encoded by THERU_RS07185 or (THERU_RS02115 and THERU_RS07185 and THERU_RS04030).

enterobacterial common antigen biosynthesis
- UDP-N-acetylglucosamine + Undecaprenylphosphate <=> UMP + Undecaprenyl diphospho N-acetyl-glucosamine in the cytosol. UDP-N-acetyl-D-glucosamine:undecaprenyl-phosphate N-acetyl-D-glucosamine phosphotransferase (EC 2.7.8.33), encoded by THERU_RS04015.

Selenocompound metabolism
- H2O + ATP + Selenide <=> Phosphate + AMP + 2 H+ + Selenophosphate in the cytosol. ATP:selenide, water phosphotransferase (EC 2.7.9.3), encoded by THERU_RS02570.

Carbon fixation in photosynthetic organisms
- D-fructose-6-phosphate + Glyceraldehyde3-phosphate <=> D-Xylulose5-phosphate + D-Erythrose4-phosphate in the cytosol. D-Fructose 6-phosphate:D-glyceraldehyde-3-phosphate glycolaldehyde transferase (EC 2.2.1.1), encoded by THERU_RS07305.
- Phosphate + D-fructose-6-phosphate => H2O + Acetylphosphate + D-Erythrose4-phosphate in the cytosol. D-fructose-6-phosphate D-erythrose-4-phosphate-lyase (adding phosphate; acetyl-phosphate-forming) (EC 4.1.2.22), no gene assigned.

long-chain fatty acid activation
- ATP + CoA + ocdca => PPi + AMP + H+ + strcoa in the cytosol. acyl-coenzyme A ligase (EC 6.2.1.3), encoded by THERU_RS01875.
- ATP + CoA + Myristic acid => PPi + AMP + H+ + Myristoyl-CoA in the cytosol. acyl-coenzyme A ligase (EC 6.2.1.3), encoded by THERU_RS01875.

Carbon fixation pathways in prokaryotes
- Fumarate + FADH2 => FAD + Succinate + H+ in the cytosol. Succinate:(acceptor) oxidoreductase (EC 1.3.99.1), encoded by THERU_RS02115 and THERU_RS07185 and THERU_RS04030.

Glycerolipid metabolism
- NAD + Glycerol <=> NADH + H+ + D-Glyceraldehyde in the cytosol. Glycerol:NAD+ oxidoreductase (EC 1.1.1.-, 1.1.1.1, 1.1.1.21), encoded by THERU_RS07380.
- H2O + NAD + D-Glyceraldehyde => NADH + 2 H+ + Glycerate in the cytosol. D-Glyceraldehyde:NAD+ oxidoreductase (EC 1.2.1.3), encoded by THERU_RS00695.

Channel-type facilitator
- H+ [extracellular space] + K+ [cytosol] <=> H+ [cytosol] + K+ [extracellular space]. potassium transport out via proton antiport (EC 2.A.37.-.-), encoded by THERU_RS02070 or THERU_RS02075.

Nucleotide Metabolism
- AMP + Triphosphate <=> ADP + PPi in the cytosol. adenylate kinase (Inorganic triphosphate), encoded by THERU_RS01485.

arsenic detoxification (mammals)
- Arsenite [cytosol] <=> Arsenite [extracellular space]. arsenite transporter via uniport, encoded by THERU_RS02345.

superpathway of histidine, purine, and pyrimidine biosynthesis
- S-Dihydroorotate + Ubiquinone-8 => Orotate + Ubiquinol-8 in the cytosol. (S)-dihydroorotate:quinone oxidoreductase (EC 1.3.3.1, 1.3.5.2), encoded by THERU_RS06615 and THERU_RS07680.

pentose phosphate pathway (oxidative branch) I
- NADP + D-glucose-6-phosphate <=> NADPH + H+ + 6-phospho-D-glucono-1-5-lactone in the cytosol. D-glucose-6-phosphate:NADP+ 1-oxidoreductase (EC 1.1.1.363, 1.1.1.49), encoded by THERU_RS05860.

Fatty acid activation
- ATP + CoA + octadecenoate => PPi + AMP + Octadecenoyl-CoA in the cytosol. fatty-acid--CoA ligase (octadecenoate), encoded by THERU_RS01875.

Phenylalanine metabolism
- 2-Oxoglutarate + L-Phenylalanine <=> L-Glutamate + Phenylpyruvate in the cytosol. L-Phenylalanine:2-oxoglutarate aminotransferase (EC 2.6.1.1, 2.6.1.5, 2.6.1.57), encoded by THERU_RS07355.

L-isoleucine degradation I
- NAD + CoA + 3MOP => NADH + CO2 + 2-Methylbutyryl-CoA in the cytosol. (S)-3-methyl-2-oxopentanoate:NAD+ 2-oxidoreductase (CoA-methylbutanoylating) (EC 1.2.1.-, 1.2.1.25), no gene assigned.

Transport, Inner Membrane
- D-Glucose [extracellular space] + Phosphoenolpyruvate [cytosol] => Pyruvate [cytosol] + D-glucose-6-phosphate [cytosol]. D-glucose transport via PEP:Pyr PTS, no gene assigned.
- Mn2+ [extracellular space] + H+ [extracellular space] => Mn2+ [cytosol] + H+ [cytosol]. manganese transport in via proton symport (EC 2.A.55.-.-), no gene assigned.

L-lysine biosynthesis I
- Pyruvate + L-Aspartate4-semialdehyde => 2 H2O + H+ + Dihydrodipicolinate in the cytosol. L-Aspartate-4-semialdehyde hydro-lyase (adding pyruvate and cyclizing) (EC 4.2.1.52), no gene assigned.

Fatty Acid Degradation
- 6 NADH + NADP + 7 Acetyl-CoA + 6 H2O2 + 6 H+ => 6 H2O + 6 NAD + NADPH + 6 O2 + 6 CoA + Tetradecenoyl-CoA in the cytosol. fatty acid oxidation (double bonds on even num. carbon), peroxisomal, no gene assigned.
- 8 NADH + NADP + 9 Acetyl-CoA + 8 H2O2 + 8 H+ => 8 H2O + 8 NAD + NADPH + 8 O2 + 8 CoA + Octadecenoyl-CoA in the cytosol. Fatty acid oxidation (double bond on even num. carbon), peroxisomal, no gene assigned.

L-leucine degradation I
- NAD + CoA + 4MOP => NADH + CO2 + Isovaleryl-CoA in the cytosol. 4-methyl-2-oxopentanoate:NAD+ oxidoreductase (CoA-mehtylpropanoylating) (EC 1.2.1.25), no gene assigned.

Toluene degradation
- H2O + NADP + p-Hydroxybenzaldehyde => NADPH + 2 H+ + 4-Hydroxybenzoate in the cytosol. 4-Hydroxybenzaldehyde:NADP+ oxidoreductase (EC 1.2.1.7), no gene assigned.

Transport, extracellular
- Ca2+ [extracellular space] + H+ [cytosol] => Ca2+ [cytosol] + H+ [extracellular space]. calcium transport in/out via proton antiporter (EC 2.A.19.-.-), no gene assigned.

Teichoic acid biosynthesis
- Isopentenyldiphosphate + all-trans-Hexaprenyl diphosphate => PPi + H+ + all-trans-Heptaprenyl diphosphate in the cytosol. trans-hexaprenyltranstransferase (EC 2.5.1.-, 2.5.1.30), no gene assigned.

Threonine and Lysine Metabolism
- NADPH + NH3 + 2 H+ + tetrahydrodipicolinate => NADP + meso-2,6-Diaminopimelate in the cytosol. diaminopimelate dehydrogenase, no gene assigned.

Fatty Acid Metabolism
- 2 H2O + NADP + Octadecenoyl-CoA => NADPH + O2 + 2 H+ + strcoa in the cytosol. stearoyl-CoA desaturase (n-C18:0CoA -> n-C18:1CoA), no gene assigned.

Valine, leucine, and isoleucine metabolism
- NAD + 2-Isopropylmalate => NADH + CO2 + 4MOP in the cytosol. 3-isopropylmalate dehydrogenase, no gene assigned.